Fatty acid degradation - Glaesserella parasuis ZJ0906
KEGG pathway hpaz00071
Organism: Glaesserella parasuis ZJ0906 (Prokaryotes > Bacteria > other Gammaproteobacteria > Glaesserella)
Genes are placed on KEGG's reference pathway by orthology. The organism may not use every step.
Class: Metabolism > Lipid metabolism

[beta-Oxidation (module M00087, partly present)]
(1) Palmitoyl-CoA => trans-Hexadec-2-enoyl-CoA. Reaction R01279. No gene is listed for this step.
(2) trans-Hexadec-2-enoyl-CoA <=> (S)-3-Hydroxyhexadecanoyl-CoA. (S)-3-Hydroxyhexadecanoyl-CoA <=> trans-Hexadec-2-enoyl-CoA + H2O (R04738, EC 4.2.1.17). Catalysed by 3-hydroxyacyl-CoA dehydrogenase / enoyl-CoA hydratase / 3-hydroxybutyryl-CoA epimerase: K756_05955.
(3) (S)-3-Hydroxyhexadecanoyl-CoA <=> 3-Oxopalmitoyl-CoA. (S)-3-Hydroxyhexadecanoyl-CoA + NAD+ <=> 3-Oxopalmitoyl-CoA + NADH + H+ (R04737, EC 1.1.1.35). Catalysed by 3-hydroxyacyl-CoA dehydrogenase / enoyl-CoA hydratase / 3-hydroxybutyryl-CoA epimerase: K756_05955.
(4) 3-Oxopalmitoyl-CoA <=> Tetradecanoyl-CoA + Acetyl-CoA. Tetradecanoyl-CoA + Acetyl-CoA <=> CoA + 3-Oxopalmitoyl-CoA (R03991, EC 2.3.1.16). Catalysed by acetyl-CoA acyltransferase: K756_05960.
(5) Tetradecanoyl-CoA => trans-Tetradec-2-enoyl-CoA. Reaction R03990. No gene is listed for this step.
(6) trans-Tetradec-2-enoyl-CoA <=> (S)-3-Hydroxytetradecanoyl-CoA. (S)-3-Hydroxytetradecanoyl-CoA <=> trans-Tetradec-2-enoyl-CoA + H2O (R04740, EC 4.2.1.17). Catalysed by 3-hydroxyacyl-CoA dehydrogenase / enoyl-CoA hydratase / 3-hydroxybutyryl-CoA epimerase: K756_05955.
(7) (S)-3-Hydroxytetradecanoyl-CoA <=> 3-Oxotetradecanoyl-CoA. (S)-3-Hydroxytetradecanoyl-CoA + NAD+ <=> 3-Oxotetradecanoyl-CoA + NADH (R04739, EC 1.1.1.35). Catalysed by 3-hydroxyacyl-CoA dehydrogenase / enoyl-CoA hydratase / 3-hydroxybutyryl-CoA epimerase: K756_05955.
(8) 3-Oxotetradecanoyl-CoA <=> Lauroyl-CoA + Acetyl-CoA. Lauroyl-CoA + Acetyl-CoA <=> CoA + 3-Oxotetradecanoyl-CoA (R03858, EC 2.3.1.16). Catalysed by acetyl-CoA acyltransferase: K756_05960.
(9) Lauroyl-CoA => 2-trans-Dodecenoyl-CoA. Reaction R03857. No gene is listed for this step.
(10) 2-trans-Dodecenoyl-CoA <=> (S)-3-Hydroxydodecanoyl-CoA. (S)-3-Hydroxydodecanoyl-CoA <=> 2-trans-Dodecenoyl-CoA + H2O (R04170, EC 4.2.1.17). Catalysed by 3-hydroxyacyl-CoA dehydrogenase / enoyl-CoA hydratase / 3-hydroxybutyryl-CoA epimerase: K756_05955.
(11) (S)-3-Hydroxydodecanoyl-CoA <=> 3-Oxododecanoyl-CoA. (S)-3-Hydroxydodecanoyl-CoA + NAD+ <=> 3-Oxododecanoyl-CoA + NADH + H+ (R04741, EC 1.1.1.35). Catalysed by 3-hydroxyacyl-CoA dehydrogenase / enoyl-CoA hydratase / 3-hydroxybutyryl-CoA epimerase: K756_05955.
(12) 3-Oxododecanoyl-CoA <=> Decanoyl-CoA + Acetyl-CoA. Decanoyl-CoA + Acetyl-CoA <=> CoA + 3-Oxododecanoyl-CoA (R04742, EC 2.3.1.16). Catalysed by acetyl-CoA acyltransferase: K756_05960.
(13) Decanoyl-CoA => trans-Dec-2-enoyl-CoA. Reaction R04754. No gene is listed for this step.
(14) trans-Dec-2-enoyl-CoA <=> (S)-Hydroxydecanoyl-CoA. (S)-Hydroxydecanoyl-CoA <=> trans-Dec-2-enoyl-CoA + H2O (R04744, EC 4.2.1.17). Catalysed by 3-hydroxyacyl-CoA dehydrogenase / enoyl-CoA hydratase / 3-hydroxybutyryl-CoA epimerase: K756_05955.
(15) (S)-Hydroxydecanoyl-CoA <=> 3-Oxodecanoyl-CoA. Reaction R04743. No gene is listed for this step.
(16) 3-Oxodecanoyl-CoA <=> Octanoyl-CoA + Acetyl-CoA. Octanoyl-CoA + Acetyl-CoA <=> CoA + 3-Oxodecanoyl-CoA (R03778, EC 2.3.1.16). Catalysed by acetyl-CoA acyltransferase: K756_05960.
(17) Octanoyl-CoA => trans-Oct-2-enoyl-CoA. Reaction R03777. No gene is listed for this step.
(18) trans-Oct-2-enoyl-CoA <=> (S)-3-Hydroxyoctanoyl-CoA. (S)-3-Hydroxyoctanoyl-CoA <=> trans-Oct-2-enoyl-CoA + H2O (R04746, EC 4.2.1.17). Catalysed by 3-hydroxyacyl-CoA dehydrogenase / enoyl-CoA hydratase / 3-hydroxybutyryl-CoA epimerase: K756_05955.
(19) (S)-3-Hydroxyoctanoyl-CoA <=> 3-Oxooctanoyl-CoA. (S)-3-Hydroxyoctanoyl-CoA + NAD+ <=> 3-Oxooctanoyl-CoA + NADH + H+ (R04745, EC 1.1.1.35). Catalysed by 3-hydroxyacyl-CoA dehydrogenase / enoyl-CoA hydratase / 3-hydroxybutyryl-CoA epimerase: K756_05955.
(20) 3-Oxooctanoyl-CoA <=> Hexanoyl-CoA + Acetyl-CoA. Hexanoyl-CoA + Acetyl-CoA <=> CoA + 3-Oxooctanoyl-CoA (R04747, EC 2.3.1.16). Catalysed by acetyl-CoA acyltransferase: K756_05960.
(21) Hexanoyl-CoA => trans-Hex-2-enoyl-CoA. Reaction R04751. No gene is listed for this step.
(22) trans-Hex-2-enoyl-CoA <=> (S)-Hydroxyhexanoyl-CoA. (S)-Hydroxyhexanoyl-CoA <=> trans-Hex-2-enoyl-CoA + H2O (R04749, EC 4.2.1.17). Catalysed by 3-hydroxyacyl-CoA dehydrogenase / enoyl-CoA hydratase / 3-hydroxybutyryl-CoA epimerase: K756_05955.
(23) (S)-Hydroxyhexanoyl-CoA <=> 3-Oxohexanoyl-CoA. (S)-Hydroxyhexanoyl-CoA + NAD+ <=> 3-Oxohexanoyl-CoA + NADH + H+ (R04748, EC 1.1.1.35). Catalysed by 3-hydroxyacyl-CoA dehydrogenase / enoyl-CoA hydratase / 3-hydroxybutyryl-CoA epimerase: K756_05955.
(24) 3-Oxohexanoyl-CoA <=> Butanoyl-CoA + Acetyl-CoA. Acetyl-CoA + Butanoyl-CoA <=> CoA + 3-Oxohexanoyl-CoA (R01177, EC 2.3.1.16). Catalysed by acetyl-CoA acyltransferase: K756_05960.
(25) Butanoyl-CoA => Crotonoyl-CoA. Reaction R01175. No gene is listed for this step.
(26) Crotonoyl-CoA <=> (S)-3-Hydroxybutanoyl-CoA. (S)-3-Hydroxybutanoyl-CoA <=> Crotonoyl-CoA + H2O (R03026, EC 4.2.1.17). Catalysed by 3-hydroxyacyl-CoA dehydrogenase / enoyl-CoA hydratase / 3-hydroxybutyryl-CoA epimerase: K756_05955.
(27) (S)-3-Hydroxybutanoyl-CoA <=> Acetoacetyl-CoA. (S)-3-Hydroxybutanoyl-CoA + NAD+ <=> Acetoacetyl-CoA + NADH + H+ (R01975, EC 1.1.1.35). Catalysed by 3-hydroxyacyl-CoA dehydrogenase / enoyl-CoA hydratase / 3-hydroxybutyryl-CoA epimerase: K756_05955.
(28) Acetoacetyl-CoA <=> Acetyl-CoA. 2 Acetyl-CoA <=> CoA + Acetoacetyl-CoA (R00238, EC 2.3.1.16). Catalysed by acetyl-CoA acyltransferase: K756_05960.

[Further reactions]
* Hexadecanoic acid <=> Palmitoyl-CoA. ATP + Hexadecanoic acid + CoA <=> AMP + Palmitoyl-CoA + Diphosphate (R01280, EC 6.2.1.3). Catalysed by long-chain-fatty-acid---CoA ligase: K756_05450, K756_11415.
* (S)-3-Hydroxybutanoyl-CoA <=> (R)-3-Hydroxybutanoyl-CoA (R03276, EC 5.1.2.3). Catalysed by 3-hydroxyacyl-CoA dehydrogenase / enoyl-CoA hydratase / 3-hydroxybutyryl-CoA epimerase: K756_05955.

[Modules complete in this genome]
* beta-Oxidation, acyl-CoA synthesis (M00086)
